Purine metabolism in Bacillus atrophaeus (strain 1942)
Subsystem of Path2Models BMID000000140542, a genome-scale metabolic model of Bacillus atrophaeus (strain 1942). It holds 98 reactions and 124 genes.
The model assigns no subsystems; reactions are grouped by the KEGG pathway of their KEGG reaction, so a group may be only a fragment of its pathway. Arrows are two-way because the pipeline did not curate directions.

1. ATP:pyruvate 2-O-phosphotransferase (MNXR4545_i), EC 2.7.1.40
   pyruvate + ATP ⇌ H(+) + ADP + phosphoenolpyruvate  (intracellular)
   Genes: BATR1942_12375 or BATR1942_09235 or BATR1942_15470 or MetaCyc_GHTA_2478_MONOMER

2. GTP:pyruvate 2-O-phosphotransferase (MNXR59149_i), EC 2.7.1.40
   H(+) + pyruvate + GTP ⇌ H(+) + GDP(2-) + phosphoenolpyruvate  (intracellular)
   Genes: BATR1942_12375 or BATR1942_09235

3. 2'-Deoxyguanosine 5'-diphosphate:oxidized-thioredoxin 2'-oxidoreductase (MNXR55888_i), EC 1.17.4.1
   thioredoxin + GDP(2-) ⇌ thioredoxin disulfide + H2O + dGDP  (intracellular)
   Genes: BATR1942_06500 or BATR1942_06505

4. ATP:dGMP phosphotransferase (MNXR55214_i), EC 2.7.4.12, 2.7.4.8
   dGDP + ADP ⇌ ATP + dGMP(2-)  (intracellular)
   Genes: BATR1942_05635

5. ATP:deoxyguanosine 5'-phosphotransferase (MNXR1527_i), EC 2.7.1.113, 2.7.1.74
   H(+) + dGMP(2-) + ADP ⇌ ATP + 2'-deoxyguanosine  (intracellular)
   Genes: BATR1942_18685 or BATR1942_18680 or MetaCyc_GHTA_1941_MONOMER or MetaCyc_GHTA_3762_MONOMER

6. Deoxyguanosine:orthophosphate ribosyltransferase (MNXR4525_i), EC 2.4.2.1, 2.4.2.4
   guanine + 2-deoxy-alpha-D-ribose 1-phosphate(2-) ⇌ 2'-deoxyguanosine + phosphate  (intracellular)
   Genes: BATR1942_08510 or BATR1942_10025 or MetaCyc_GHTA_2008_MONOMER

7. 2'-Deoxyguanosine 5'-monophosphate phosphohydrolase (MNXR3881_i), EC 3.1.3.2, 3.1.3.31, 3.1.3.5, 3.1.3.6, 3.6.1.11
   H2O + dGMP(2-) ⇌ 2'-deoxyguanosine + phosphate  (intracellular)
   Genes: BATR1942_18680

8. 2'-Deoxyguanosine 5'-triphosphate diphosphohydrolase (MNXR3894_i), EC 3.5.4.25, 3.6.1.-, 3.6.1.19, 3.6.1.23, 3.6.1.55, 3.6.1.56
   H2O + dGTP(3-) ⇌ H(+) + diphosphate(3-) + dGMP(2-)  (intracellular)
   Genes: BATR1942_11945

9. 5-phosphoribosylamine:diphosphate phospho-alpha-D-ribosyltransferase (glutamate-amidating) (MNXR55597_i), EC 2.4.2.14
   H2O + L-glutamine zwitterion + 5-phosphoribosyl diphosphate ⇌ diphosphate(3-) + 5-phosphonato-D-ribosylaminium(1-) + L-glutamate  (intracellular)
   Genes: BATR1942_00770 or MetaCyc_GHTA_160_MONOMER

10. Xanthosine-5'-phosphate:L-glutamine amido-ligase (AMP-forming) (MNXR32727_i), EC 6.3.4.1, 6.3.5.2
   H2O + 5'-xanthylate(2-) + ATP + L-glutamine zwitterion ⇌ 2 H(+) + diphosphate(3-) + GMP(3-) + AMP + L-glutamate  (intracellular)
   Genes: BATR1942_00695 or MetaCyc_GHTA_3758_MONOMER or MetaCyc_GHTA_145_MONOMER

11. 5'-Phosphoribosylformylglycinamide:L-glutamine amido-ligase (ADP-forming) (MNXR55855_i), EC 6.3.5.3
   H2O + ATP + L-glutamine zwitterion + N(2)-formyl-N(1)-(5-phospho-D-ribosyl)glycinamide(2-) ⇌ H(+) + 2-(Formamido)-N1-(5-prime-phosphoribosyl)acetamidine + ADP + L-glutamate + phosphate  (intracellular)
   Genes: BATR1942_00755 or BATR1942_00760 or BATR1942_00765 or MetaCyc_GHTA_157_MONOMER or MetaCyc_GHTA_158_MONOMER or MetaCyc_GHTA_159_MONOMER

12. 2-(Formamido)-N1-(5-phosphoribosyl)acetamidine cyclo-ligase (ADP-forming) (MNXR55853_i), EC 6.3.3.1
   H(+) + ATP + 2-(Formamido)-N1-(5-prime-phosphoribosyl)acetamidine ⇌ H(+) + 5-amino-1-(5-phosphonato-D-ribosyl)imidazol-3-ium + ADP + phosphate  (intracellular)
   Genes: BATR1942_00775 or MetaCyc_GHTA_161_MONOMER

13. 5-amino-1-(5-phospho-D-ribosyl)imidazole:carbon-dioxide ligase (ADP-forming) (MNXR590_i), EC 6.3.4.18
   2 H(+) + 5-carboxylatoamino-1-(5-O-phosphonato-D-ribosyl)imidazole(3-) + ADP + phosphate ⇌ ATP + 5-amino-1-(5-phosphonato-D-ribosyl)imidazol-3-ium + bicarbonate  (intracellular)
   Genes: BATR1942_00740 or MetaCyc_GHTA_154_MONOMER

14. 1-(5-phospho-D-ribosyl)-5-amino-4-imidazolecarboxylate carboxy-lyase (MNXR592_i), EC 4.1.1.21
   2 H(+) + 5-amino-1-(5-phosphonato-D-ribosyl)imidazole-4-carboxylate ⇌ CO(2) + 5-amino-1-(5-phosphonato-D-ribosyl)imidazol-3-ium  (intracellular)
   Genes: MetaCyc_GHTA_153_MONOMER or MetaCyc_GHTA_154_MONOMER

15. allantoate amidinohydrolase (decarboxylating) (MNXR56553_i), EC 3.5.3.9
   2 H(+) + H2O + allantoate ⇌ CO(2) + NH4(+) + (S)-2-ureidoglycine  (intracellular)
   Genes: BATR1942_14185 or MetaCyc_GHTA_2856_MONOMER

16. Ureidoglycine aminohydrolase (MNXR59879_i), EC 3.5.3.-, 3.5.3.9
   H2O + (S)-2-ureidoglycine ⇌ NH4(+) + (-)-ureidoglycolate  (intracellular)

17. Adenine aminohydrolase (MNXR473_i), EC 3.5.4.2
   H(+) + adenine + H2O ⇌ NH4(+) + hypoxanthine  (intracellular)
   Genes: BATR1942_00810 or BATR1942_05025 or MetaCyc_GHTA_168_MONOMER or MetaCyc_GHTA_1026_MONOMER

18. Deoxyinosine:orthophosphate ribosyltransferase (MNXR4527_i), EC 2.4.2.1, 2.4.2.4
   hypoxanthine + 2-deoxy-alpha-D-ribose 1-phosphate(2-) ⇌ phosphate + 2'-deoxyinosine  (intracellular)
   Genes: BATR1942_08510 or BATR1942_10025 or MetaCyc_GHTA_2008_MONOMER

19. Deoxyadenosine aminohydrolase (MNXR1403_i), EC 3.5.4.17, 3.5.4.4
   H(+) + H2O + 2'-deoxyadenosine ⇌ NH4(+) + 2'-deoxyinosine  (intracellular)

20. inosine-5'-phosphate:NADP+ oxidoreductase (aminating) (MNXR2787_i), EC 1.6.6.8, 1.7.1.7
   2 H(+) + GMP(3-) + NADPH ⇌ IMP(2-) + NH4(+) + NADP(+)  (intracellular)
   Genes: BATR1942_13895 or MetaCyc_GHTA_2798_MONOMER

21. IMP:L-aspartate ligase (GDP-forming) (MNXR54990_i), EC 6.3.4.4
   H(+) + IMP(2-) + L-aspartate(1-) + GTP ⇌ 2 H(+) + GDP(2-) + N(6)-(1,2-dicarboxylatoethyl)-AMP(4-) + phosphate  (intracellular)
   Genes: BATR1942_18305 or MetaCyc_GHTA_3680_MONOMER

22. N6-(1,2-dicarboxyethyl)AMP AMP-lyase (fumarate-forming) (MNXR514_i), EC 4.3.2.2
   AMP + fumarate(2-) ⇌ N(6)-(1,2-dicarboxylatoethyl)-AMP(4-)  (intracellular)
   Genes: BATR1942_00745 or MetaCyc_GHTA_155_MONOMER

23. ATP:GMP phosphotransferase (MNXR55568_i), EC 2.7.4.8
   H(+) + GMP(3-) + ATP ⇌ GDP(2-) + ADP  (intracellular)
   Genes: BATR1942_05635 or MetaCyc_GHTA_1148_MONOMER

24. polyribonucleotide:phosphate guanylyltransferase (MNXR59154_i), EC 2.7.7.8
   A 3'-phosphopolynucleotide + phosphate ⇌ GDP(2-) + A 3'-phosphopolynucleotide  (intracellular)
   Genes: BATR1942_06150

25. polyribonucleotide:phosphate adenylyltransferase (MNXR59152_i), EC 2.7.7.8
   A 3'-phosphopolynucleotide + phosphate ⇌ A 3'-phosphopolynucleotide + ADP  (intracellular)
   Genes: BATR1942_06150

26. ATP:polynucleotide adenylyltransferase (MNXR59150_i), EC 2.7.7.19, 2.7.7.48, 2.7.7.6
   ATP + A 3'-phosphopolynucleotide ⇌ diphosphate(3-) + A 3'-phosphopolynucleotide  (intracellular)
   Genes: BATR1942_05640 or BATR1942_16540 or BATR1942_19145 or BATR1942_19150 or BATR1942_19330

27. GTP:RNA guanylyltransferase (DNA-directed) (MNXR59156_i), EC 2.7.7.48, 2.7.7.6
   A 3'-phosphopolynucleotide + GTP ⇌ diphosphate(3-) + A 3'-phosphopolynucleotide  (intracellular)
   Genes: BATR1942_05640 or BATR1942_16540 or BATR1942_19145 or BATR1942_19150 or BATR1942_19330

28. Deoxyadenosine 5'-triphosphate:DNA deoxynucleotidyltransferase (DNA-directed) (MNXR14582_i), EC 2.7.7.7
   diphosphate(3-) + DNA ⇌ dATP + DNA  (intracellular)
   Genes: BATR1942_06090 or BATR1942_11090 or BATR1942_11280 or BATR1942_12330 or BATR1942_12400 or BATR1942_18620 or BATR1942_18705 or BATR1942_18765

29. ATP:dADP phosphotransferase (MNXR55765_i), EC 2.7.4.6
   ATP + dADP ⇌ dATP + ADP  (intracellular)
   Genes: BATR1942_09235 or BATR1942_12375 or MetaCyc_GHTA_1848_MONOMER

30. dATP:pyruvate 2-O-phosphotransferase (MNXR59224_i), EC 2.7.1.40
   pyruvate + dATP ⇌ H(+) + dADP + phosphoenolpyruvate  (intracellular)
   Genes: BATR1942_12375 or BATR1942_09235

31. 2'-Deoxyadenosine 5'-diphosphate:oxidized-thioredoxin 2'-oxidoreductase (MNXR55886_i), EC 1.17.4.1
   thioredoxin + ADP ⇌ thioredoxin disulfide + H2O + dADP  (intracellular)
   Genes: BATR1942_06500 or BATR1942_06505 or MetaCyc_GHTA_1321_MONOMER or MetaCyc_GHTA_1322_MONOMER

32. ATP:dAMP phosphotransferase (MNXR55198_i), EC 2.7.4.11, 2.7.4.3
   dADP + ADP ⇌ ATP + dAMP  (intracellular)
   Genes: BATR1942_19295

33. ATP:deoxyadenosine 5'-phosphotransferase (MNXR1405_i), EC 2.7.1.74, 2.7.1.76
   H(+) + dAMP + ADP ⇌ ATP + 2'-deoxyadenosine  (intracellular)
   Genes: BATR1942_18680 or MetaCyc_GHTA_3761_MONOMER

34. Deoxyadenosine:orthophosphate ribosyltransferase (MNXR4523_i), EC 2.4.2.1, 2.4.2.4
   adenine + 2-deoxy-alpha-D-ribose 1-phosphate(2-) ⇌ 2'-deoxyadenosine + phosphate  (intracellular)
   Genes: BATR1942_08510 or BATR1942_10025 or MetaCyc_GHTA_2008_MONOMER

35. 2'-Deoxyadenosine 5'-monophosphate phosphohydrolase (MNXR3879_i), EC 3.1.3.5
   H2O + dAMP ⇌ 2'-deoxyadenosine + phosphate  (intracellular)
   Genes: BATR1942_18680

36. dGTP:pyruvate 2-O-phosphotransferase (MNXR59293_i), EC 2.7.1.40
   pyruvate + dGTP(3-) ⇌ H(+) + dGDP + phosphoenolpyruvate  (intracellular)
   Genes: BATR1942_12375 or BATR1942_09235

37. ATP:dGDP phosphotransferase (MNXR55762_i), EC 2.7.4.6
   H(+) + ATP + dGDP ⇌ dGTP(3-) + ADP  (intracellular)
   Genes: BATR1942_09235 or BATR1942_12375 or MetaCyc_GHTA_1848_MONOMER

38. Deoxyguanosine 5'-triphosphate:DNA deoxynucleotidyltransferase (DNA-directed) (MNXR14583_i), EC 2.7.7.7
   diphosphate(3-) + DNA ⇌ dGTP(3-) + DNA  (intracellular)
   Genes: BATR1942_06090 or BATR1942_11090 or BATR1942_11280 or BATR1942_12330 or BATR1942_12400 or BATR1942_18620 or BATR1942_18705 or BATR1942_18765

39. AMP:diphosphate phospho-D-ribosyltransferase (MNXR54984_i), EC 2.4.2.7, 2.4.2.8
   adenine + 5-phosphoribosyl diphosphate ⇌ diphosphate(3-) + AMP  (intracellular)
   Genes: BATR1942_11535 or MetaCyc_GHTA_2309_MONOMER

40. Xanthosine-5'-phosphate:ammonia ligase (AMP-forming) (MNXR2788_i), EC 6.3.4.1, 6.3.5.2
   2 H(+) + diphosphate(3-) + GMP(3-) + AMP ⇌ NH4(+) + 5'-xanthylate(2-) + ATP  (intracellular)
   Genes: BATR1942_00695 or MetaCyc_GHTA_145_MONOMER

41. Urea amidohydrolase (MNXR5297_i), EC 3.5.1.5
   2 H(+) + urea + H2O ⇌ CO(2) + 2 NH4(+)  (intracellular)
   Genes: BATR1942_16275 or BATR1942_16280 or BATR1942_16285 or MetaCyc_GHTA_3273_MONOMER or MetaCyc_GHTA_3272_MONOMER or MetaCyc_GHTA_3274_MONOMER

42. ATP:carbamate phosphotransferase (MNXR1064_i), EC 2.7.2.2
   2 H(+) + carbamoyl phosphate(2-) + ADP ⇌ CO(2) + NH4(+) + ATP  (intracellular)

43. R04732 (MNXR56368_i), EC 4.1.1.-
   H(+) + CO(2) + 4-aminoimidazole ⇌ H(+) + 5-Amino-4-imidazole carboxylate  (intracellular)

44. R04857 (MNXR56136_i), EC 3.5.3.-
   H(+) + H(+) + H2O + 4-ureido-5-imidazole carboxylate ⇌ CO(2) + NH4(+) + 5-Amino-4-imidazole carboxylate  (intracellular)

45. Adenosine aminohydrolase (MNXR466_i), EC 3.5.4.4
   H(+) + H2O + adenosine ⇌ NH4(+) + inosine  (intracellular)

46. inosine:phosphate alpha-D-ribosyltransferase (MNXR4526_i), EC 2.4.2.1, 2.4.2.15, 2.4.2.44
   hypoxanthine + alpha-D-ribose 1-phosphate(2-) ⇌ inosine + phosphate  (intracellular)
   Genes: BATR1942_08510 or BATR1942_10025 or MetaCyc_GHTA_2008_MONOMER

47. Inosine 5'-monophosphate phosphohydrolase (MNXR3873_i), EC 3.1.3.1, 3.1.3.31, 3.1.3.5
   inosine + phosphate ⇌ IMP(2-) + H2O  (intracellular)

48. IMP:NAD+ oxidoreductase (MNXR3100_i), EC 1.1.1.205
   H(+) + NADH(2-) + 5'-xanthylate(2-) ⇌ IMP(2-) + H2O + NAD(+)  (intracellular)
   Genes: BATR1942_18655 or MetaCyc_GHTA_3755_MONOMER

49. IMP:diphosphate phospho-D-ribosyltransferase (MNXR55640_i), EC 2.4.2.8
   hypoxanthine + 5-phosphoribosyl diphosphate ⇌ diphosphate(3-) + IMP(2-)  (intracellular)
   Genes: BATR1942_18950 or MetaCyc_GHTA_3822_MONOMER

50. Inosine 5'-triphosphate pyrophosphohydrolase (MNXR3904_i), EC 3.6.1.-, 3.6.1.19, 3.6.1.8
   H2O + ITP(3-) ⇌ H(+) + diphosphate(3-) + IMP(2-)  (intracellular)
   Genes: BATR1942_11945

51. IMP 1,2-hydrolase (decyclizing) (MNXR3099_i), EC 2.1.2.3, 3.5.4.10
   IMP(2-) + H2O ⇌ 5-formamido-1-(5-phospho-D-ribosyl)imidazole-4-carboxamide(2-)  (intracellular)
   Genes: BATR1942_00785 or MetaCyc_GHTA_163_MONOMER

52. 10-Formyltetrahydrofolate:5'-phosphoribosyl-5-amino-4-imidazolecarboxamide formyltransferase (MNXR588_i), EC 2.1.2.3
   10-formyltetrahydrofolate(2-) + 5-amino-1-(5-phospho-D-ribosyl)imidazole-4-carboxamide(2-) ⇌ 5-formamido-1-(5-phospho-D-ribosyl)imidazole-4-carboxamide(2-) + (6S)-5,6,7,8-tetrahydrofolate  (intracellular)
   Genes: BATR1942_00785 or BATR1942_00780 or BATR1942_19755 or MetaCyc_GHTA_163_MONOMER

53. 5-formaminoimidazole-4-carboxamide-1-beta-D-ribofuranosyl 5'-monophosphate synthetase (MNXR589_i), EC 6.3.4.-
   ATP + 5-amino-1-(5-phospho-D-ribosyl)imidazole-4-carboxamide(2-) + formate ⇌ 5-formamido-1-(5-phospho-D-ribosyl)imidazole-4-carboxamide(2-) + ADP + phosphate  (intracellular)
   Genes: BATR1942_00785

54. 10-Formyltetrahydrofolate:5'-phosphoribosylglycinamide formyltransferase (MNXR2551_i), EC 2.1.2.2
   H(+) + N(2)-formyl-N(1)-(5-phospho-D-ribosyl)glycinamide(2-) + (6S)-5,6,7,8-tetrahydrofolate ⇌ 10-formyltetrahydrofolate(2-) + N(1)-(5-phospho-D-ribosyl)glycinamide(1-)  (intracellular)
   Genes: BATR1942_00780 or BATR1942_19755 or BATR1942_00785 or MetaCyc_GHTA_162_MONOMER

55. 5-Phospho-D-ribosylamine:glycine ligase (ADP-forming) (MNXR4421_i), EC 6.3.4.13
   H(+) + N(1)-(5-phospho-D-ribosyl)glycinamide(1-) + ADP + phosphate ⇌ glycine + ATP + 5-phosphonato-D-ribosylaminium(1-)  (intracellular)
   Genes: BATR1942_00790 or MetaCyc_GHTA_164_MONOMER

56. 5-Formiminotetrahydrofolate:glycine N-formiminotransferase (MNXR6198_i), EC 2.1.2.4
   glycine + 5-formimidoyltetrahydrofolate(2-) ⇌ N-formimidoylglycine zwitterion + (6S)-5,6,7,8-tetrahydrofolate  (intracellular)
   Genes: MetaCyc_GHTA_3164_MONOMER

57. 5'-Inosinate phosphoribohydrolase (MNXR56494_i), EC 3.2.2.12
   hypoxanthine + D-ribose 5-phosphate ⇌ IMP(2-) + H2O  (intracellular)
   Genes: BATR1942_18950

58. XMP:pyrophosphate phosphoribosyltransferase (MNXR56050_i), EC 2.4.2.22, 2.4.2.8
   9H-xanthine + 5-phosphoribosyl diphosphate ⇌ diphosphate(3-) + 5'-xanthylate(2-)  (intracellular)
   Genes: BATR1942_18950 or BATR1942_08890 or MetaCyc_GHTA_1779_MONOMER

59. GMP:diphosphate 5-phospho-alpha-D-ribosyltransferase (MNXR55611_i), EC 2.4.2.22, 2.4.2.7, 2.4.2.8
   guanine + 5-phosphoribosyl diphosphate ⇌ diphosphate(3-) + GMP(3-)  (intracellular)
   Genes: BATR1942_18950 or BATR1942_08890 or BATR1942_11535 or MetaCyc_GHTA_3822_MONOMER

60. GTP diphosphohydrolase (diphosphate-forming) (MNXR3897_i), EC 3.5.4.25, 3.6.1.19, 3.6.1.55, 3.6.1.8, 3.6.1.9
   H2O + GTP ⇌ H(+) + diphosphate(3-) + GMP(3-)  (intracellular)
   Genes: BATR1942_11945

61. P1,P4-bis(5'-guanosyl)-tetraphosphate guanylylhydrolase (MNXR6659_i), EC 3.6.1.17
   2 H(+) + GMP(3-) + GTP ⇌ P(1),P(4)-bis(5'-guanosyl) tetraphosphate(4-) + H2O  (intracellular)
   Genes: MetaCyc_GHTA_712_MONOMER

62. Guanosine 5'-monophosphate phosphohydrolase (MNXR3882_i), EC 3.1.3.1, 3.1.3.2, 3.1.3.25, 3.1.3.31, 3.1.3.5, 3.1.3.6, 3.6.1.11
   guanosine + phosphate ⇌ GMP(3-) + H2O  (intracellular)

63. ATP:sulfate adenylyltransferase (MNXR4764_i), EC 2.7.7.4
   H(+) + ATP + sulfate ⇌ diphosphate(3-) + adenosine 5'-phosphosulfate  (intracellular)
   Genes: BATR1942_03095 or BATR1942_05590 or MetaCyc_GHTA_641_MONOMER or MetaCyc_GHTA_1139_MONOMER

64. ATP:adenylylsulfate 3'-phosphotransferase (MNXR513_i), EC 2.7.1.25
   H(+) + 3'-phosphoadenosine-5'-phosphosulfate + ADP ⇌ adenosine 5'-phosphosulfate + ATP  (intracellular)
   Genes: BATR1942_03090 or BATR1942_05595 or MetaCyc_GHTA_640_MONOMER or MetaCyc_GHTA_1140_MONOMER

65. XTP pyrophosphohydrolase (MNXR3896_i), EC 3.6.1.-, 3.6.1.19
   H(+) + diphosphate(3-) + 5'-xanthylate(2-) ⇌ XTP(3-) + H2O  (intracellular)
   Genes: BATR1942_11945

66. 2'-Deoxyinosine-5'-triphosphate pyrophosphohydrolase (MNXR55792_i), EC 3.6.1.-, 3.6.1.19
   dITP + H2O ⇌ H(+) + diphosphate(3-) + dIMP  (intracellular)
   Genes: BATR1942_11945

67. 1-(5'-Phosphoribosyl)-5-amino-4-imidazolecarboxamide:pyrophosphate phosphoribosyltransferase (MNXR54985_i), EC 2.4.2.7
   5-phosphoribosyl diphosphate + 5-amino-4-imidazolecarboxyamide ⇌ diphosphate(3-) + 5-amino-1-(5-phospho-D-ribosyl)imidazole-4-carboxamide(2-)  (intracellular)
   Genes: BATR1942_11535

68. 1-(5'-Phosphoribosyl)-5-amino-4-(N-succinocarboxamide)-imidazole AMP-lyase (MNXR515_i), EC 4.3.2.2
   (2S)-2-[5-amino-1-(5-O-phosphonato-beta-D-ribosyl)imidazole-4-carboxamido]succinate ⇌ 5-amino-1-(5-phospho-D-ribosyl)imidazole-4-carboxamide(2-) + fumarate(2-)  (intracellular)
   Genes: BATR1942_00745 or MetaCyc_GHTA_155_MONOMER

69. guanosine-3',5'-bis(diphosphate) 3'-diphosphohydrolase (MNXR55843_i), EC 3.1.7.2
   H(+) + guanosine 3',5'-bis(diphosphate) + H2O ⇌ diphosphate(3-) + GDP(2-)  (intracellular)
   Genes: MetaCyc_GHTA_2308_MONOMER

70. ATP:GDP phosphotransferase (MNXR55757_i), EC 2.7.4.6, 2.7.4.8
   H(+) + GTP + ADP ⇌ ATP + GDP(2-)  (intracellular)
   Genes: BATR1942_09235 or BATR1942_12375 or MetaCyc_GHTA_1848_MONOMER

71. GTP phosphohydrolase (MNXR55786_i), EC 3.6.1.15, 3.6.1.3, 3.6.1.5, 3.6.5.-, 3.6.5.1, 3.6.5.2, 3.6.5.3, 3.6.5.4, 3.6.5.5, 3.6.5.6, 3.6.5.n1
   H(+) + H2O + GTP ⇌ H(+) + GDP(2-) + phosphate  (intracellular)
   Genes: MetaCyc_GHTA_3870_MONOMER or MetaCyc_GHTA_1053_MONOMER or MetaCyc_GHTA_2347_MONOMER or MetaCyc_GHTA_2392_MONOMER

72. Xanthosine 5'-phosphate phosphohydrolase (MNXR3872_i), EC 3.1.3.5
   H2O + 5'-xanthylate(2-) ⇌ xanthosine + phosphate  (intracellular)
   Genes: MetaCyc_GHTA_303_MONOMER

73. Xanthosine:orthophosphate ribosyltransferase (MNXR4528_i), EC 2.4.2.-, 2.4.2.1
   9H-xanthine + alpha-D-ribose 1-phosphate(2-) ⇌ xanthosine + phosphate  (intracellular)
   Genes: BATR1942_08510 or BATR1942_10025 or MetaCyc_GHTA_2008_MONOMER or MetaCyc_GHTA_1703_MONOMER

74. hypoxanthine:NAD+ oxidoreductase (MNXR3054_i), EC 1.1.1.204, 1.17.1.4
   H2O + hypoxanthine + NAD(+) ⇌ H(+) + NADH(2-) + 9H-xanthine  (intracellular)
   Genes: MetaCyc_GHTA_2848_MONOMER

75. Guanine aminohydrolase (MNXR2844_i), EC 3.5.4.3
   H(+) + H2O + guanine ⇌ NH4(+) + 9H-xanthine  (intracellular)
   Genes: MetaCyc_GHTA_881_MONOMER

76. R02141 (MNXR56288_i), EC 3.5.2.-
   H(+) + 4-ureido-5-imidazole carboxylate ⇌ 9H-xanthine + H2O  (intracellular)

77. Allantoate amidinohydrolase (MNXR665_i), EC 3.5.3.4
   H2O + allantoate ⇌ urea + (-)-ureidoglycolate  (intracellular)

78. (S)-ureidoglycolate urea-lyase (glyoxylate-forming) (MNXR5684_i), EC 4.3.2.3
   urea + glyoxylate ⇌ (-)-ureidoglycolate  (intracellular)
   Genes: MetaCyc_GHTA_2855_MONOMER

79. ATP:D-ribose-5-phosphate diphosphotransferase (MNXR55861_i), EC 2.7.6.1
   H(+) + AMP + 5-phosphoribosyl diphosphate ⇌ ATP + D-ribose 5-phosphate  (intracellular)
   Genes: BATR1942_18865 or MetaCyc_GHTA_3803_MONOMER

80. D-Ribose 1,5-phosphomutase (MNXR55844_i), EC 5.4.2.2, 5.4.2.7
   alpha-D-ribose 1-phosphate(2-) ⇌ D-ribose 5-phosphate  (intracellular)
   Genes: BATR1942_10030 or BATR1942_02255 or MetaCyc_GHTA_2009_MONOMER

81. ADP-ribose ribophosphohydrolase (MNXR54983_i), EC 3.6.1.-, 3.6.1.13, 3.6.1.21, 3.6.1.53
   H2O + ADP-D-ribose ⇌ 2 H(+) + AMP + D-ribose 5-phosphate  (intracellular)
   Genes: BATR1942_10090 or MetaCyc_GHTA_770_MONOMER or MetaCyc_GHTA_2021_MONOMER

82. 1-(5-Phosphoribosyl)-5-amino-4-carboxyimidazole:L-aspartate ligase (ADP-forming) (MNXR4425_i), EC 6.3.2.6
   H(+) + (2S)-2-[5-amino-1-(5-O-phosphonato-beta-D-ribosyl)imidazole-4-carboxamido]succinate + ADP + phosphate ⇌ ATP + L-aspartate(1-) + 5-amino-1-(5-phosphonato-D-ribosyl)imidazole-4-carboxylate  (intracellular)
   Genes: BATR1942_00750 or MetaCyc_GHTA_156_MONOMER

83. 5-carboxyamino-1-(5-phospho-D-ribosyl)imidazole carboxymutase (MNXR591_i), EC 5.4.99.18
   5-amino-1-(5-phosphonato-D-ribosyl)imidazole-4-carboxylate ⇌ 5-carboxylatoamino-1-(5-O-phosphonato-D-ribosyl)imidazole(3-)  (intracellular)
   Genes: BATR1942_00735 or MetaCyc_GHTA_153_MONOMER

84. ATP:ADP phosphatransferase (MNXR883_i), EC 2.4.2.12, 2.7.4.6, 3.6.4.10
   ATP + ADP ⇌ ATP + ADP  (intracellular)
   Genes: BATR1942_09235 or BATR1942_12375

85. ATP:AMP phosphotransferase (MNXR479_i), EC 2.7.4.3
   AMP + ATP ⇌ 2 ADP  (intracellular)
   Genes: BATR1942_19295 or MetaCyc_GHTA_3894_MONOMER

86. ATP:IDP phosphotransferase (MNXR55766_i), EC 2.7.4.6
   H(+) + ATP + IDP ⇌ ITP(3-) + ADP  (intracellular)
   Genes: BATR1942_09235

87. Allantoin amidohydrolase (MNXR55024_i), EC 3.5.2.5
   H2O + Allantoin ⇌ H(+) + allantoate  (intracellular)
   Genes: BATR1942_14040 or MetaCyc_GHTA_2827_MONOMER

88. 2',3'-Cyclic GMP 3'-nucleotidohydrolase (MNXR37_i), EC 3.1.4.16
   H2O + 2',3'-cyclic GMP ⇌ H(+) + 3'-GMP  (intracellular)
   Genes: BATR1942_01495

89. 2',3'-Cyclic AMP 3'-nucleotidohydrolase (MNXR36_i), EC 3.1.4.16
   H2O + 2',3'-cyclic AMP ⇌ H(+) + 3'-AMP  (intracellular)
   Genes: BATR1942_01495

90. ATP:dIDP phosphotransferase (MNXR55758_i), EC 2.7.4.6
   dIDP + ATP ⇌ dITP + ADP  (intracellular)
   Genes: BATR1942_09235

91. ATP:adenosine 5'-phosphotransferase (MNXR486_i), EC 2.7.1.20, 2.7.1.74
   H(+) + AMP + ADP ⇌ adenosine + ATP  (intracellular)
   Genes: BATR1942_18680

92. Adenosine:phosphate alpha-D-ribosyltransferase (MNXR4522_i), EC 2.4.2.1, 2.4.2.28
   adenosine + phosphate ⇌ adenine + alpha-D-ribose 1-phosphate(2-)  (intracellular)
   Genes: BATR1942_08510 or BATR1942_10025 or MetaCyc_GHTA_2008_MONOMER

93. Adenosine ribohydrolase (MNXR56080_i), EC 3.2.2.1, 3.2.2.7, 3.2.2.8
   H2O + adenosine ⇌ adenine + beta-D-ribose  (intracellular)
   Genes: BATR1942_08510 or BATR1942_10025

94. guanosine:phosphate alpha-D-ribosyltransferase (MNXR4524_i), EC 2.4.2.1, 2.4.2.15
   guanine + alpha-D-ribose 1-phosphate(2-) ⇌ guanosine + phosphate  (intracellular)
   Genes: BATR1942_08510 or BATR1942_10025 or MetaCyc_GHTA_1703_MONOMER

95. Adenosine 5'-monophosphate phosphohydrolase (MNXR3880_i), EC 3.1.3.1, 3.1.3.2, 3.1.3.31, 3.1.3.5, 3.1.3.6, 3.6.1.11, 3.6.1.5, 3.6.1.9
   adenosine + phosphate ⇌ AMP + H2O  (intracellular)
   Genes: BATR1942_18680

96. ATP phosphohydrolase (MNXR892_i), EC 3.6.3.6
   H2O + ATP ⇌ H(+) + ADP + phosphate  (intracellular)
   Genes: MetaCyc_GHTA_101_MONOMER or MetaCyc_GHTA_2392_MONOMER or MetaCyc_GHTA_4266_MONOMER

97. guanosine 3'-diphosphate 5'-triphosphate 5'-phosphohydrolase (MNXR55609_i), EC 3.6.1.11, 3.6.1.40
   2 H(+) + guanosine 3',5'-bis(diphosphate) + phosphate ⇌ H(+) + guanosine 3'-diphosphate 5'-triphosphate + H2O  (intracellular)

98. ATP:GTP 3'-diphosphotransferase (MNXR55610_i), EC 2.7.6.5
   H(+) + AMP + guanosine 3'-diphosphate 5'-triphosphate ⇌ ATP + GTP  (intracellular)
   Genes: BATR1942_03445 or BATR1942_11530 or MetaCyc_GHTA_709_MONOMER or MetaCyc_GHTA_2308_MONOMER

Genes: BATR1942_12375, BATR1942_09235, BATR1942_15470, MetaCyc_GHTA_2478_MONOMER, BATR1942_18865, MetaCyc_GHTA_3803_MONOMER, BATR1942_10030, BATR1942_02255, MetaCyc_GHTA_2009_MONOMER, BATR1942_06500, BATR1942_06505, BATR1942_14185, MetaCyc_GHTA_2856_MONOMER, BATR1942_00770, MetaCyc_GHTA_160_MONOMER, BATR1942_00790, MetaCyc_GHTA_164_MONOMER, BATR1942_00780, BATR1942_19755, BATR1942_00785, MetaCyc_GHTA_162_MONOMER, BATR1942_00775, MetaCyc_GHTA_161_MONOMER, MetaCyc_GHTA_163_MONOMER, BATR1942_00745, MetaCyc_GHTA_155_MONOMER, BATR1942_00750, MetaCyc_GHTA_156_MONOMER, BATR1942_06150, BATR1942_05640, BATR1942_16540, BATR1942_19145, BATR1942_19150, BATR1942_19330, BATR1942_06090, BATR1942_11090, BATR1942_11280, BATR1942_12330, BATR1942_12400, BATR1942_18620, BATR1942_18705, BATR1942_18765, MetaCyc_GHTA_1848_MONOMER, MetaCyc_GHTA_1321_MONOMER, MetaCyc_GHTA_1322_MONOMER, BATR1942_19295, MetaCyc_GHTA_3894_MONOMER, BATR1942_18305, MetaCyc_GHTA_3680_MONOMER, BATR1942_11535, MetaCyc_GHTA_2309_MONOMER, BATR1942_08510, BATR1942_10025, MetaCyc_GHTA_2008_MONOMER, MetaCyc_GHTA_1703_MONOMER, BATR1942_00810, BATR1942_05025, MetaCyc_GHTA_168_MONOMER, MetaCyc_GHTA_1026_MONOMER, BATR1942_13895, MetaCyc_GHTA_2798_MONOMER, BATR1942_18655, MetaCyc_GHTA_3755_MONOMER, BATR1942_00695, MetaCyc_GHTA_145_MONOMER, MetaCyc_GHTA_3758_MONOMER, BATR1942_18950, MetaCyc_GHTA_3822_MONOMER, BATR1942_08890, MetaCyc_GHTA_1779_MONOMER, BATR1942_05635, MetaCyc_GHTA_1148_MONOMER, BATR1942_14040, MetaCyc_GHTA_2827_MONOMER, BATR1942_16275, BATR1942_16280, BATR1942_16285, MetaCyc_GHTA_3273_MONOMER, MetaCyc_GHTA_3272_MONOMER, MetaCyc_GHTA_3274_MONOMER, BATR1942_03445, BATR1942_11530, MetaCyc_GHTA_709_MONOMER, MetaCyc_GHTA_2308_MONOMER, BATR1942_03095, BATR1942_05590, MetaCyc_GHTA_641_MONOMER, MetaCyc_GHTA_1139_MONOMER, BATR1942_03090, BATR1942_05595, MetaCyc_GHTA_640_MONOMER, MetaCyc_GHTA_1140_MONOMER, BATR1942_00755, BATR1942_00760, BATR1942_00765, MetaCyc_GHTA_157_MONOMER, MetaCyc_GHTA_158_MONOMER, MetaCyc_GHTA_159_MONOMER, BATR1942_11945, BATR1942_01495, BATR1942_18685, BATR1942_18680, MetaCyc_GHTA_1941_MONOMER, MetaCyc_GHTA_3762_MONOMER, BATR1942_10090, MetaCyc_GHTA_770_MONOMER, MetaCyc_GHTA_2021_MONOMER, MetaCyc_GHTA_3761_MONOMER, BATR1942_00740, MetaCyc_GHTA_154_MONOMER, BATR1942_00735, MetaCyc_GHTA_153_MONOMER, MetaCyc_GHTA_712_MONOMER, MetaCyc_GHTA_303_MONOMER, MetaCyc_GHTA_3870_MONOMER, MetaCyc_GHTA_1053_MONOMER, MetaCyc_GHTA_2347_MONOMER, MetaCyc_GHTA_2392_MONOMER, MetaCyc_GHTA_881_MONOMER, MetaCyc_GHTA_3164_MONOMER, MetaCyc_GHTA_2855_MONOMER, MetaCyc_GHTA_101_MONOMER, MetaCyc_GHTA_4266_MONOMER, MetaCyc_GHTA_2848_MONOMER